One subsystem of model_acidophilus_test (BioSystemsUM/biomeneco), a genome-scale metabolic model of an organism or community that the file does not name: 54 reactions.

reaction | equation | compartment | EC | gene rule | PMID
L-Valine + Oxygen + [Reduced NADPH---hemoprotein reductase] <=> N-Hydroxy-L-valine + [Oxidized NADPH---hemoprotein reductase] + H2O | Oxygen + L-Valine + [Reduced NADPH---hemoprotein reductase] <=> H2O + [Oxidized NADPH---hemoprotein reductase] + N-Hydroxy-L-valine | inside | 1.14.14.39, 1.14.14.38 | - | -
N-Hydroxy-L-tyrosine + Oxygen + [Reduced NADPH---hemoprotein reductase] <=> N,N-Dihydroxy-L-tyrosine + [Oxidized NADPH---hemoprotein reductase] + H2O | Oxygen + N-Hydroxy-L-tyrosine + [Reduced NADPH---hemoprotein reductase] <=> H2O + [Oxidized NADPH---hemoprotein reductase] + N,N-Dihydroxy-L-tyrosine | inside | 1.14.14.36 | - | -
(E)-4-Hydroxyphenylacetaldehyde oxime + [Reduced NADPH---hemoprotein reductase] + Oxygen <=> (S)-4-Hydroxymandelonitrile + [Oxidized NADPH---hemoprotein reductase] + 2 H2O | Oxygen + (E)-4-Hydroxyphenylacetaldehyde oxime + [Reduced NADPH---hemoprotein reductase] <=> (S)-4-Hydroxymandelonitrile + 2 H2O + [Oxidized NADPH---hemoprotein reductase] | inside | 1.14.14.37 | - | -
2-Methylbutanenitrile + [Reduced NADPH---hemoprotein reductase] + Oxygen <=> (2R)-2-Hydroxy-2-methylbutanenitrile + [Oxidized NADPH---hemoprotein reductase] + H2O | Oxygen + 2-Methylbutanenitrile + [Reduced NADPH---hemoprotein reductase] <=> (2R)-2-Hydroxy-2-methylbutanenitrile + H2O + [Oxidized NADPH---hemoprotein reductase] | inside | 1.14.14.41 | - | -
L-Tyrosine + Oxygen + [Reduced NADPH---hemoprotein reductase] <=> N-Hydroxy-L-tyrosine + [Oxidized NADPH---hemoprotein reductase] + H2O | Oxygen + L-Tyrosine + [Reduced NADPH---hemoprotein reductase] <=> H2O + [Oxidized NADPH---hemoprotein reductase] + N-Hydroxy-L-tyrosine | inside | 1.14.14.36 | - | -
L-Isoleucine + Oxygen + [Reduced NADPH---hemoprotein reductase] <=> N-Hydroxy-L-isoleucine + [Oxidized NADPH---hemoprotein reductase] + H2O | Oxygen + L-Isoleucine + [Reduced NADPH---hemoprotein reductase] <=> N-Hydroxy-L-isoleucine + H2O + [Oxidized NADPH---hemoprotein reductase] | inside | 1.14.14.39, 1.14.14.38 | - | -
Phenylacetonitrile + [Reduced NADPH---hemoprotein reductase] + Oxygen <=> Mandelonitrile + [Oxidized NADPH---hemoprotein reductase] + H2O | Phenylacetonitrile + Oxygen + [Reduced NADPH---hemoprotein reductase] <=> H2O + [Oxidized NADPH---hemoprotein reductase] + Mandelonitrile | inside | 1.14.14.44, 1.14.14.77 | - | -
Mandelonitrile + UDP-glucose <=> Prunasin + UDP | Mandelonitrile + UDP-glucose <=> Prunasin + UDP | inside | 2.4.1.354 | - | -
Prunasin + D-Glucose <=> Amygdalin + H2O | D-Glucose + Prunasin <=> H2O + Amygdalin | inside | 3.2.1.21, 3.2.1.117 | - | -
Prunasin + UDP-glucose <=> Amygdalin + UDP | Prunasin + UDP-glucose <=> Amygdalin + UDP | inside | - | - | -
Prunasin + H2O <=> Mandelonitrile + D-Glucose | H2O + Prunasin <=> Mandelonitrile + D-Glucose | inside | 3.2.1.21, 3.2.1.118 | - | -
Mandelonitrile <=> Hydrogen cyanide + Benzaldehyde | Mandelonitrile <=> Hydrogen cyanide + Benzaldehyde | inside | 4.1.2.10 | - | -
Hydrogen cyanide + Acetaldehyde + Ammonia <=> alpha-Aminopropiononitrile + H2O | Hydrogen cyanide + Ammonia + Acetaldehyde <=> H2O + alpha-Aminopropiononitrile | inside | - | - | -
alpha-Aminopropiononitrile + 2 H2O <=> Alanine + Ammonia | 2 H2O + alpha-Aminopropiononitrile <=> Ammonia + Alanine | inside | 3.5.5.1 | - | -
L-Cysteine + Hydrogen cyanide <=> Hydrogen sulfide + 3-Cyano-L-alanine | Hydrogen cyanide + L-Cysteine <=> 3-Cyano-L-alanine + Hydrogen sulfide | inside | 4.4.1.9 | - | -
3-Cyano-L-alanine <=> 3-Aminopropiononitrile + CO2 | 3-Cyano-L-alanine <=> 3-Aminopropiononitrile + CO2 | inside | - | - | -
3-Aminopropiononitrile + L-Glutamate <=> gamma-Glutamyl-beta-aminopropiononitrile + H2O | L-Glutamate + 3-Aminopropiononitrile <=> gamma-Glutamyl-beta-aminopropiononitrile + H2O | inside | 2.3.2.2 | - | -
3-Cyano-L-alanine + L-Glutamate <=> gamma-Glutamyl-beta-cyanoalanine + H2O | L-Glutamate + 3-Cyano-L-alanine <=> H2O + gamma-Glutamyl-beta-cyanoalanine | inside | 2.3.2.2 | - | -
3-Cyano-L-alanine + 2 H2O <=> L-Aspartate + Ammonia | 2 H2O + 3-Cyano-L-alanine <=> L-Aspartate + Ammonia | inside | 3.5.5.4 | - | -
ATP + L-Aspartate + Ammonia <=> AMP + Diphosphate + L-Asparagine | L-Aspartate + Ammonia + ATP <=> Diphosphate + L-Asparagine + AMP | inside | 6.3.5.4, 6.3.1.1 | - | -
L-Asparagine + H2O <=> L-Aspartate + Ammonia | L-Asparagine + H2O <=> L-Aspartate + Ammonia | inside | 3.5.1.38, 3.5.5.4, 3.5.1.1 | - | -
L-Asparagine <=> 3-Cyano-L-alanine + H2O | L-Asparagine <=> H2O + 3-Cyano-L-alanine | inside | 4.2.1.65, 3.5.5.4 | - | -
(2R)-2-Hydroxy-2-methylbutanenitrile <=> Methyl ethyl ketone + Hydrogen cyanide | (2R)-2-Hydroxy-2-methylbutanenitrile <=> Hydrogen cyanide + Methyl ethyl ketone | inside | 4.1.2.46 | - | -
Hydrogen cyanide + 2 H2O <=> Ammonia + Formate | 2 H2O + Hydrogen cyanide <=> Ammonia + Formate | inside | - | - | -
Formamide + H2O <=> Formate + Ammonia | Formamide + H2O <=> Ammonia + Formate | inside | 3.5.1.49 | - | -
Formamide <=> Hydrogen cyanide + H2O | Formamide <=> H2O + Hydrogen cyanide | inside | 4.2.1.66 | - | -
(S)-4-Hydroxymandelonitrile <=> Hydrogen cyanide + 4-Hydroxybenzaldehyde | (S)-4-Hydroxymandelonitrile <=> Hydrogen cyanide + 4-Hydroxybenzaldehyde | inside | 4.1.2.11 | - | -
Acetone cyanohydrin <=> Hydrogen cyanide + Acetone | Acetone cyanohydrin <=> Hydrogen cyanide + Acetone | inside | 4.1.2.46, 4.1.2.47 | - | -
Succinate semialdehyde + Hydrogen cyanide + Ammonia <=> gamma-Amino-gamma-cyanobutanoate + H2O | Hydrogen cyanide + Ammonia + Succinate semialdehyde <=> H2O + gamma-Amino-gamma-cyanobutanoate | inside | - | - | -
gamma-Amino-gamma-cyanobutanoate + 2 H2O <=> Glutamate + Ammonia | 2 H2O + gamma-Amino-gamma-cyanobutanoate <=> Ammonia + Glutamate | inside | 3.5.5.1 | - | -
Isobutyronitrile + [Reduced NADPH---hemoprotein reductase] + Oxygen <=> Acetone cyanohydrin + [Oxidized NADPH---hemoprotein reductase] + H2O | Oxygen + Isobutyronitrile + [Reduced NADPH---hemoprotein reductase] <=> H2O + [Oxidized NADPH---hemoprotein reductase] + Acetone cyanohydrin | inside | 1.14.14.41 | - | -
Linamarin + H2O <=> Acetone cyanohydrin + beta-D-Glucose | H2O + Linamarin <=> Acetone cyanohydrin + beta-D-Glucose | inside | 3.2.1.21 | - | -
Lotaustralin + H2O <=> (2R)-2-Hydroxy-2-methylbutanenitrile + beta-D-Glucose | H2O + Lotaustralin <=> (2R)-2-Hydroxy-2-methylbutanenitrile + beta-D-Glucose | inside | 3.2.1.21 | - | -
Dhurrin + H2O <=> (S)-4-Hydroxymandelonitrile + beta-D-Glucose | H2O + Dhurrin <=> (S)-4-Hydroxymandelonitrile + beta-D-Glucose | inside | 3.2.1.21 | - | -
UDP-glucose + (S)-4-Hydroxymandelonitrile <=> UDP + Dhurrin | (S)-4-Hydroxymandelonitrile + UDP-glucose <=> UDP + Dhurrin | inside | 2.4.1.85 | - | -
(Z)-2-Methylbutanal oxime + NADPH + H+ + Oxygen <=> (2R)-2-Hydroxy-2-methylbutanenitrile + NADP+ + 2 H2O | Oxygen + H+ + NADPH + (Z)-2-Methylbutanal oxime <=> (2R)-2-Hydroxy-2-methylbutanenitrile + 2 H2O + NADP+ | inside | - | - | -
(2R)-2-Hydroxy-2-methylbutanenitrile + UDP-glucose <=> UDP + Lotaustralin | (2R)-2-Hydroxy-2-methylbutanenitrile + UDP-glucose <=> UDP + Lotaustralin | inside | 2.4.1.63 | - | -
(Z)-2-Methylpropanal oxime + NADPH + H+ + Oxygen <=> Acetone cyanohydrin + NADP+ + 2 H2O | Oxygen + H+ + (Z)-2-Methylpropanal oxime + NADPH <=> 2 H2O + NADP+ + Acetone cyanohydrin | inside | - | - | -
UDP-glucose + Acetone cyanohydrin <=> UDP + Linamarin | Acetone cyanohydrin + UDP-glucose <=> Linamarin + UDP | inside | 2.4.1.63 | - | -
N-Hydroxy-L-phenylalanine + Oxygen + [Reduced NADPH---hemoprotein reductase] <=> N,N-Dihydroxy-L-phenylalanine + [Oxidized NADPH---hemoprotein reductase] + H2O | Oxygen + N-Hydroxy-L-phenylalanine + [Reduced NADPH---hemoprotein reductase] <=> H2O + [Oxidized NADPH---hemoprotein reductase] + N,N-Dihydroxy-L-phenylalanine | inside | 1.14.14.40 | - | -
N-Hydroxy-L-isoleucine + Oxygen + [Reduced NADPH---hemoprotein reductase] <=> N,N-Dihydroxy-L-isoleucine + [Oxidized NADPH---hemoprotein reductase] + H2O | N-Hydroxy-L-isoleucine + Oxygen + [Reduced NADPH---hemoprotein reductase] <=> H2O + [Oxidized NADPH---hemoprotein reductase] + N,N-Dihydroxy-L-isoleucine | inside | 1.14.14.39, 1.14.14.38 | - | -
N-Hydroxy-L-valine + Oxygen + [Reduced NADPH---hemoprotein reductase] <=> N,N-Dihydroxy-L-valine + [Oxidized NADPH---hemoprotein reductase] + H2O | Oxygen + N-Hydroxy-L-valine + [Reduced NADPH---hemoprotein reductase] <=> H2O + [Oxidized NADPH---hemoprotein reductase] + N,N-Dihydroxy-L-valine | inside | 1.14.14.39, 1.14.14.38 | - | -
L-Phenylalanine + Oxygen + [Reduced NADPH---hemoprotein reductase] <=> N-Hydroxy-L-phenylalanine + [Oxidized NADPH---hemoprotein reductase] + H2O | Oxygen + L-Phenylalanine + [Reduced NADPH---hemoprotein reductase] <=> H2O + [Oxidized NADPH---hemoprotein reductase] + N-Hydroxy-L-phenylalanine | inside | 1.14.14.40 | - | -
N,N-Dihydroxy-L-valine <=> (E)-2-Methylpropanal oxime + CO2 + H2O | N,N-Dihydroxy-L-valine <=> (E)-2-Methylpropanal oxime + H2O + CO2 | inside | 1.14.14.39, 1.14.14.38 | - | -
(E)-2-Methylpropanal oxime <=> (Z)-2-Methylpropanal oxime | (E)-2-Methylpropanal oxime <=> (Z)-2-Methylpropanal oxime | inside | 1.14.14.41 | - | -
(Z)-2-Methylpropanal oxime <=> Isobutyronitrile + H2O | (Z)-2-Methylpropanal oxime <=> H2O + Isobutyronitrile | inside | 1.14.14.41 | - | -
N,N-Dihydroxy-L-isoleucine <=> (E)-2-Methylbutanal oxime + CO2 + H2O | N,N-Dihydroxy-L-isoleucine <=> H2O + (E)-2-Methylbutanal oxime + CO2 | inside | 1.14.14.39, 1.14.14.38 | - | -
(E)-2-Methylbutanal oxime <=> (Z)-2-Methylbutanal oxime | (E)-2-Methylbutanal oxime <=> (Z)-2-Methylbutanal oxime | inside | 1.14.14.41 | - | -
(Z)-2-Methylbutanal oxime <=> 2-Methylbutanenitrile + H2O | (Z)-2-Methylbutanal oxime <=> H2O + 2-Methylbutanenitrile | inside | 1.14.14.41 | - | -
N,N-Dihydroxy-L-phenylalanine <=> (E)-Phenylacetaldoxime + CO2 + H2O | N,N-Dihydroxy-L-phenylalanine <=> H2O + (E)-Phenylacetaldoxime + CO2 | inside | 1.14.14.40 | - | -
(E)-Phenylacetaldoxime <=> (Z)-Phenylacetaldehyde oxime | (E)-Phenylacetaldoxime <=> (Z)-Phenylacetaldehyde oxime | inside | 1.14.14.44 | - | -
(Z)-Phenylacetaldehyde oxime <=> Phenylacetonitrile + H2O | (Z)-Phenylacetaldehyde oxime <=> H2O + Phenylacetonitrile | inside | 4.8.1.4, 1.14.14.44 | - | -
N,N-Dihydroxy-L-tyrosine <=> (E)-4-Hydroxyphenylacetaldehyde oxime + CO2 + H2O | N,N-Dihydroxy-L-tyrosine <=> H2O + (E)-4-Hydroxyphenylacetaldehyde oxime + CO2 | inside | 1.14.14.36 | - | -
5,10-Methylenetetrahydrofolate + Glycine + H2O <=> Tetrahydrofolate + L-Serine | Glycine + H2O + 5,10-Methylenetetrahydrofolate <=> L-Serine + Tetrahydrofolate | inside | 2.1.2.1 | - | -

Subsystem: Cyanoamino acid metabolism